Citrobacter_freundii_UCI_32_SEED_model (linsalrob/Genotype-Phenotype-Modeling): Alanine, aspartate and glutamate metabolism
Organism: Citrobacter freundii UCI 32
18 reactions and 32 genes.
The model file names no subsystems; reactions are grouped by the subsystem or pathway that their identifiers have in BiGG, VMH, KEGG or MetaCyc, so a group may be only a fragment of its pathway.

1. L-1-Pyrroline-5-carboxylate:NAD+ oxidoreductase (rxn00503_c0), EC 1.5.1.12
   2 H2O + NAD + 1-Pyrroline-5-carboxylate <-> H+ + NADH + L-Glutamate  (cytosol_0)
   Genes: kb|g.212103.CDS.965

2. L-Glutamate:ammonia ligase (ADP-forming) (rxn00187_c0), EC 6.3.1.2
   ATP + NH3 + L-Glutamate -> H+ + Phosphate + L-Glutamine + ADP  (cytosol_0)
   Genes: kb|g.212103.CDS.4466

3. L-Glutamine:D-fructose-6-phosphate aminotransferase (hexose (rxn00555_c0), EC 2.6.1.16
   D-fructose-6-phosphate + L-Glutamine <-> L-Glutamate + D-Glucosamine phosphate  (cytosol_0)
   Genes: kb|g.212103.CDS.4404

4. L-Aspartate:2-oxoglutarate aminotransferase (rxn00260_c0), EC 2.6.1.1
   L-Aspartate + 2-Oxoglutarate <-> Oxaloacetate + L-Glutamate  (cytosol_0)
   Genes: kb|g.212103.CDS.140 or kb|g.212103.CDS.405 or kb|g.212103.CDS.1221 or kb|g.212103.CDS.39 or kb|g.212103.CDS.2525 or kb|g.212103.CDS.15 or kb|g.212103.CDS.3275 or kb|g.212103.CDS.3523 or kb|g.212103.CDS.2679

5. L-Glutamate:NADP+ oxidoreductase (transaminating) (rxn00085_c0), EC 1.4.1.13
   NADP + 2 L-Glutamate <-> H+ + 2-Oxoglutarate + L-Glutamine + NADPH  (cytosol_0)
   Genes: (kb|g.212103.CDS.3052 or kb|g.212103.CDS.2948 or kb|g.212103.CDS.3079) and kb|g.212103.CDS.3383

6. L-Glutamate:NADP+ oxidoreductase (deaminating) (rxn00184_c0), EC 1.4.1.4
   NADP + H2O + L-Glutamate <-> H+ + NH3 + 2-Oxoglutarate + NADPH  (cytosol_0)
   Genes: kb|g.212103.CDS.2400 or kb|g.212103.CDS.1474

7. 4-Aminobutanoate:2-oxoglutarate aminotransferase (rxn01204_c0), EC 2.6.1.19
   GABA + 2-Oxoglutarate <-> 4-Oxobutanoate + L-Glutamate  (cytosol_0)
   Genes: kb|g.212103.CDS.1276 or kb|g.212103.CDS.3729

8. L-Glutamate:NAD+ oxidoreductase (deaminating) (rxn00182_c0), EC 1.4.1.4
   H2O + NAD + L-Glutamate <-> H+ + NH3 + NADH + 2-Oxoglutarate  (cytosol_0)
   Genes: kb|g.212103.CDS.2400

9. Succinate-semialdehyde:NADP+ oxidoreductase (rxn00509_c0), EC 1.2.1.16
   NADP + H2O + 4-Oxobutanoate -> 2 H+ + Succinate + NADPH  (cytosol_0)
   Genes: kb|g.212103.CDS.2041 or kb|g.212103.CDS.3089

10. Succinate-semialdehyde:NAD+ oxidoreductase (rxn00508_c0), EC 1.2.1.24
   H2O + 4-Oxobutanoate + NAD -> 2 H+ + Succinate + NADH  (cytosol_0)
   Genes: kb|g.212103.CDS.2041

11. L-Glutamine amidohydrolase (rxn00189_c0), EC 6.3.5.5
   H2O + L-Glutamine -> NH3 + L-Glutamate  (cytosol_0)
   Genes: kb|g.212103.CDS.1307 or kb|g.212103.CDS.1966

12. L-aspartate:L-glutamine amido-ligase (AMP-forming) (rxn00416_c0), EC 6.3.5.4
   ATP + H2O + L-Aspartate + L-Glutamine -> AMP + L-Asparagine + PPi + L-Glutamate  (cytosol_0)
   Genes: kb|g.212103.CDS.1853

13. L-Asparagine amidohydrolase (rxn00342_c0), EC 3.5.1.38
   L-Asparagine + H2O -> L-Aspartate + NH3  (cytosol_0)
   Genes: kb|g.212103.CDS.1179 or kb|g.212103.CDS.3661

14. L-Aspartic acid:oxygen oxidoreductase (deaminating) (rxn00262_c0), EC 1.4.3.16
   L-Aspartate + H2O + O2 -> Oxaloacetate + NH3 + H2O2  (cytosol_0)
   Genes: kb|g.212103.CDS.3821

15. L-Citrulline:L-aspartate ligase (AMP-forming) (rxn01434_c0), EC 6.3.4.5
   ATP + L-Aspartate + Citrulline <-> AMP + L-Argininosuccinate + PPi  (cytosol_0)
   Genes: kb|g.212103.CDS.3521

16. N-(L-Argininosuccinate) arginie-lyase (rxn00802_c0), EC 4.3.2.1
   L-Argininosuccinate <-> Fumarate + L-Arginine  (cytosol_0)
   Genes: kb|g.212103.CDS.4209

17. L-Aspartate ammonia-lyase (rxn00347_c0), EC 4.3.1.1
   L-Aspartate <-> NH3 + Fumarate  (cytosol_0)
   Genes: kb|g.212103.CDS.193

18. L-Aspartate:ammonia ligase (AMP-forming) (rxn00340_c0), EC 6.3.1.1
   ATP + L-Aspartate + NH3 -> L-Asparagine + AMP + PPi  (cytosol_0)
   Genes: kb|g.212103.CDS.4097

Genes: kb|g.212103.CDS.4209, kb|g.212103.CDS.965, kb|g.212103.CDS.4466, kb|g.212103.CDS.3821, kb|g.212103.CDS.4404, kb|g.212103.CDS.140, kb|g.212103.CDS.405, kb|g.212103.CDS.1221, kb|g.212103.CDS.39, kb|g.212103.CDS.2525, kb|g.212103.CDS.15, kb|g.212103.CDS.3275, kb|g.212103.CDS.3523, kb|g.212103.CDS.2679, kb|g.212103.CDS.3521, kb|g.212103.CDS.3052, kb|g.212103.CDS.2948, kb|g.212103.CDS.3079, kb|g.212103.CDS.3383, kb|g.212103.CDS.4097, kb|g.212103.CDS.2400, kb|g.212103.CDS.1474, kb|g.212103.CDS.1307, kb|g.212103.CDS.1966, kb|g.212103.CDS.2041, kb|g.212103.CDS.3089, kb|g.212103.CDS.1276, kb|g.212103.CDS.3729, kb|g.212103.CDS.193, kb|g.212103.CDS.1853, kb|g.212103.CDS.1179, kb|g.212103.CDS.3661